One subsystem of KBase model GCF_000184705.1, a genome-scale metabolic model of Thermaerobacter marianensis DSM 12885: 14 reactions and 11 genes.
The model file names no subsystems; reactions are grouped by the subsystem or pathway that their identifiers have in BiGG, VMH, KEGG or MetaCyc, so a group may be only a fragment of its pathway.

reaction | equation | compartment | EC | gene rule | PMID
acetyl-CoA:L-serine O-acetyltransferase | Acetyl-CoA + L-Serine => CoA + O-Acetyl-L-serine | cytosol | 2.3.1.30 | TMAR_RS11605 | -
O3-acetyl-L-serine:hydrogen-sulfide 2-amino-2-carboxyethyltransferase | H2S + O-Acetyl-L-serine => Acetate + L-Cysteine | cytosol | 2.5.1.47, 2.5.1.65 | TMAR_RS04330 | -
O4-succinyl-L-homoserine:hydrogen sulfide S-(3-amino-3-carboxypropyl)transferase | H2S + O-Succinyl-L-homoserine => Succinate + Homocysteine | cytosol | 2.5.1.-, 2.5.1.48 | TMAR_RS07090 | -
5-Methyltetrahydropteroyltri-L-glutamate:L-homocysteine S-methyltransferase | Homocysteine + 5-Methyltetrahydropteroyltri-L-glutamate <=> L-Methionine + Tetrahydropteroyltri-L-glutamate | cytosol | 2.1.1.14 | TMAR_RS08240 | -
ATP:L-methionine S-adenosyltransferase | H2O + ATP + L-Methionine => Phosphate + PPi + S-Adenosyl-L-methionine + H+ | cytosol | 2.5.1.6 | TMAR_RS01060 | -
S-adenosyl-L-methionine carboxy-lyase [(5-deoxy-5-adenosyl)(3-aminopropyl)methylsulfonium-forming] | S-Adenosyl-L-methionine + H+ => CO2 + S-Adenosylmethioninamine | cytosol | 4.1.1.50 | TMAR_RS05610 | -
S-Adenosylmethioninamine:putrescine 3-aminopropyltransferase | Putrescine + S-Adenosylmethioninamine => H+ + 5-Methylthioadenosine + Spermidine | cytosol | 2.5.1.16 | TMAR_RS11115 | -
S-methyl-5'-thioadenosine:phosphate S-methyl-5-thio-alpha-D-ribosyl-transferase | Phosphate + 5-Methylthioadenosine <=> Adenine + methylthioribose-1-phosphate | cytosol | 2.4.2.28 | TMAR_RS05600 | -
5-Methylthio-5-deoxy-D-ribose-1-phosphate ketol-isomerase | methylthioribose-1-phosphate <=> methylthioribulose-1-phosphate | cytosol | 5.3.1.23 | TMAR_RS10495 | -
S-Adenosyl-L-homocysteine hydrolase | H2O + S-Adenosyl-homocysteine <=> Homocysteine + Adenosine | cytosol | 3.3.1.1 | TMAR_RS05595 | -
5-Methyltetrahydrofolate:L-homocysteine S-methyltransferase | Homocysteine + 5-Methyltetrahydrofolate => L-Methionine + Tetrahydrofolate | cytosol | 2.1.1.13 | - | -
Acetyl-CoA:L-homoserine O-acetyltransferase | Acetyl-CoA + L-Homoserine => CoA + O-Acetyl-L-homoserine | cytosol | 2.3.1.31 | TMAR_RS06555 | -
O-acetyl-L-homoserine acetate-lyase (L-homocysteine forming) | H2S2O3 + O-Acetyl-L-homoserine + trdrd => Acetate + H+ + Sulfite + Homocysteine + trdox | cytosol | - | TMAR_RS07090 | -
O-acetyl-L-homoserine:hydrogen sulfide S-(3-amino-3-carboxypropyl)transferase | H2S + O-Acetyl-L-homoserine => Acetate + Homocysteine | cytosol | 2.5.1.49, 4.2.99.10 | TMAR_RS07090 | -

Subsystem: Cysteine and methionine metabolism